Murein Recycling in an organism or community that the file does not name
Subsystem of SRR9222511.asm1 (Gibbons-Lab/2021_microbiome_course_data), a genome-scale metabolic model of an organism or community that the file does not name. It holds 29 reactions and 14 genes.
The model file names no subsystems; reactions are grouped by the subsystem or pathway that their identifiers have in BiGG, VMH, KEGG or MetaCyc, so a group may be only a fragment of its pathway.

1. D-alanine-D-alanine dipeptidase (ALAALAD), EC 3.4.13.22
   D-Alanyl-D-alanine + H2O => 2 D-Alanine  (cytosol)
   Genes: k141_618_2

2. L-alanyl-gamma-L-glutamate peptidase (LALGP), EC 3.4.13.18
   L-alanine-L-glutamate + H2O => L-Alanine + L-Glutamate  (cytosol)
   Genes: k141_1494_98

3. Murein D,D-endopeptidase (murein5px4p) (periplasm) (MDDEP3pp)
   H2O + Two disacharide linked murein units, pentapeptide crosslinked tetrapeptide (A2pm->D-ala) (middle of chain) => Two linked disacharide pentapeptide and tetrapeptide murein units (uncrosslinked, middle of chain)  (periplasm)
   Genes: k141_1141_20 or k141_1377_81 or k141_1494_193

4. Murein D,D-endopeptidase (murein4px4px4p) (periplasm) (MDDEP4pp)
   H2O + Three disacharide linked murein units (tetrapeptide crosslinked tetrapeptide (A2pm->D-ala) & tetrapeptide corsslinked tetrapeptide (A2pm->D-ala)) (middle of chain) => Three disacharide linked murein units (tetrapeptide crosslinked tetrapeptide (A2pm->D-ala), one uncrosslinked tetrapaptide) (middle of chain)  (periplasm)
   Genes: k141_1141_20 or k141_1377_81 or k141_1494_193

5. Murein lytic transglycosylase (murein4px4p4p) (periplasm) (MLTGY4pp)
   Three disacharide linked murein units (tetrapeptide crosslinked tetrapeptide (A2pm->D-ala), one uncrosslinked tetrapaptide) (middle of chain) => N-Acetyl-D-glucosamine(anhydrous)N-Acetylmuramyl-tetrapeptide + Two disacharide linked murein units, tetrapeptide corsslinked tetrapeptide (A2pm->D-ala) (middle of chain)  (periplasm)
   Genes: k141_1124_35 or k141_1308_1

6. N-Acetyl-D-glucosamine(anhydrous)N-Acetylmuramyl-tetrapeptide amidase (periplasm) (AGM4PApp)
   N-Acetyl-D-glucosamine(anhydrous)N-Acetylmuramyl-tetrapeptide + H2O => L-alanine-D-glutamate-meso-2,6-diaminoheptanedioate-D-alanine + N-Acetyl-D-glucosamine(anhydrous)N-Acetylmuramic acid  (periplasm)
   Genes: k141_2022_123

7. Tetrapeptide L,D-carboxypeptidase (periplasm) (4PCPpp)
   L-alanine-D-glutamate-meso-2,6-diaminoheptanedioate-D-alanine + H2O => L-alanine-D-glutamate-meso-2,6-diaminoheptanedioate + D-Alanine  (periplasm)
   Genes: k141_1377_81

8. Tripeptide (LalaDgluMdap) transport via ABC system (periplasm) (3PEPTabcpp)
   L-alanine-D-glutamate-meso-2,6-diaminoheptanedioate [periplasm] + ATP [cytosol] + H2O [cytosol] => L-alanine-D-glutamate-meso-2,6-diaminoheptanedioate [cytosol] + ADP [cytosol] + H+ [cytosol] + Phosphate [cytosol]
   Genes: k141_2346_1

9. UDP-N-acetylmuramate:L-alanyl-gamma-D-glutamyl-meso-diaminopimelate ligase (UM3PL)
   L-alanine-D-glutamate-meso-2,6-diaminoheptanedioate + ATP + UDP-N-acetylmuramate => ADP + H+ + Phosphate + UDP-N-acetylmuramoyl-L-alanyl-D-gamma-glutamyl-meso-2,6-diaminopimelate  (cytosol)
   Genes: k141_1494_148

10. Tetrapeptide (LalaDgluMdapDala) transport via ABC system (periplasm) (4PEPTabcpp)
   L-alanine-D-glutamate-meso-2,6-diaminoheptanedioate-D-alanine [periplasm] + ATP [cytosol] + H2O [cytosol] => L-alanine-D-glutamate-meso-2,6-diaminoheptanedioate-D-alanine [cytosol] + ADP [cytosol] + H+ [cytosol] + Phosphate [cytosol]
   Genes: k141_2346_1

11. UDP-N-acetylmuramate:L-alanyl-gamma-D-glutamyl-meso-diaminopimelate-D-alanine ligase (UM4PL)
   L-alanine-D-glutamate-meso-2,6-diaminoheptanedioate-D-alanine + ATP + UDP-N-acetylmuramate => ADP + H+ + Phosphate + UDP-N-acetylmuramoyl-L-alanyl-D-gamma-glutamyl-meso-2,6-diaminopimelate-D-alanine  (cytosol)
   Genes: k141_1494_148

12. UDP-N-acetylmuramoyl-L-alanyl-D-gamma-glutamyl-meso-2,6-diaminopimelate-D-alanine L,D-carboxypeptidase (UM4PCP)
   H2O + UDP-N-acetylmuramoyl-L-alanyl-D-gamma-glutamyl-meso-2,6-diaminopimelate-D-alanine => D-Alanine + UDP-N-acetylmuramoyl-L-alanyl-D-gamma-glutamyl-meso-2,6-diaminopimelate  (cytosol)

13. GlcNAc-anhMurNAc transport in via proton symport (periplasm) (AGMt2pp)
   N-Acetyl-D-glucosamine(anhydrous)N-Acetylmuramic acid [periplasm] + H+ [periplasm] => N-Acetyl-D-glucosamine(anhydrous)N-Acetylmuramic acid [cytosol] + H+ [cytosol]
   Genes: k141_2092_114

14. N-Acetyl-D-glucosamine(anhydrous)N-Acetylmuramyl beta -1,4-N-acetylglucosaminidase (AGMH)
   N-Acetyl-D-glucosamine(anhydrous)N-Acetylmuramic acid + H2O => N-Acetyl-D-glucosamine + 1,6-anhydrous-N-Acetylmuramate  (cytosol)

15. N-acetylglucosamine kinase (ACGAMK), EC 2.7.1.59
   N-Acetyl-D-glucosamine + ATP => N-Acetyl-D-glucosamine 6-phosphate + ADP + H+  (cytosol)

16. 1,6-anhydrous-N-Acetylmuramate kinase (ANHMK)
   1,6-anhydrous-N-Acetylmuramate + ATP + H2O => N-acetylmuramate 6-phosphate + ADP + H+  (cytosol)

17. N-Acetyl-D-glucosamine(anhydrous)N-Acetylmuramyl-tetrapeptide L,D-carboxypeptidase (periplasmic) (AGM4PCPpp)
   N-Acetyl-D-glucosamine(anhydrous)N-Acetylmuramyl-tetrapeptide + H2O => D-Alanine + N-Acetyl-D-glucosamine(anhydrous)N-Acetylmuramyl-tripeptide  (periplasm)
   Genes: k141_1377_81

18. N-Acetyl-D-glucosamine(anhydrous)N-Acetylmuramyl-tripeptide amidase (periplasm) (AGM3PApp)
   N-Acetyl-D-glucosamine(anhydrous)N-Acetylmuramyl-tripeptide + H2O => L-alanine-D-glutamate-meso-2,6-diaminoheptanedioate + N-Acetyl-D-glucosamine(anhydrous)N-Acetylmuramic acid  (periplasm)
   Genes: k141_2022_123

19. GlcNAc-anhMurNAc tripeptide transport in via proton symport (periplasm) (AGM3Pt2pp)
   N-Acetyl-D-glucosamine(anhydrous)N-Acetylmuramyl-tripeptide [periplasm] + H+ [periplasm] => N-Acetyl-D-glucosamine(anhydrous)N-Acetylmuramyl-tripeptide [cytosol] + H+ [cytosol]
   Genes: k141_2092_114

20. N-Acetyl-D-glucosamine(anhydrous)N-Acetylmuramyl-tripeptide beta -1,4-N-acetylglucosaminidase (AGM3PH)
   N-Acetyl-D-glucosamine(anhydrous)N-Acetylmuramyl-tripeptide + H2O => N-Acetyl-D-glucosamine + 1,6-anhydrous-N-Acetylmuramyl-tripeptide  (cytosol)

21. Anhydrous-N-Acetylmuramyl-tripeptide amidase (AM3PA)
   1,6-anhydrous-N-Acetylmuramyl-tripeptide + H2O => L-alanine-D-glutamate-meso-2,6-diaminoheptanedioate + 1,6-anhydrous-N-Acetylmuramate  (cytosol)

22. GlcNAc-anhMurNAc tetrapeptide transport in via proton symport (periplasm) (AGM4Pt2pp)
   N-Acetyl-D-glucosamine(anhydrous)N-Acetylmuramyl-tetrapeptide [periplasm] + H+ [periplasm] => N-Acetyl-D-glucosamine(anhydrous)N-Acetylmuramyl-tetrapeptide [cytosol] + H+ [cytosol]
   Genes: k141_2092_114

23. N-Acetyl-D-glucosamine(anhydrous)N-Acetylmuramyl-tetrapeptide beta -1,4-N-acetylglucosaminidase (AGM4PH)
   N-Acetyl-D-glucosamine(anhydrous)N-Acetylmuramyl-tetrapeptide + H2O => N-Acetyl-D-glucosamine + 1,6-anhydrous-N-Acetylmuramyl-tetrapeptide  (cytosol)

24. Anhydrous-N-Acetylmuramyl-tetrapeptide amidase (AM4PA)
   1,6-anhydrous-N-Acetylmuramyl-tetrapeptide + H2O => L-alanine-D-glutamate-meso-2,6-diaminoheptanedioate-D-alanine + 1,6-anhydrous-N-Acetylmuramate  (cytosol)

25. Murein D,D-endopeptidase (murein4px4p) (periplasm) (MDDEP1pp)
   H2O + Two disacharide linked murein units, tetrapeptide corsslinked tetrapeptide (A2pm->D-ala) (middle of chain) => Two linked disacharide tetrapeptide murein units (uncrosslinked, middle of chain)  (periplasm)
   Genes: k141_1141_20 or k141_1377_81 or k141_1494_193

26. Murein lytic transglycosylase (murein4p4p) (periplasm) (MLTGY1pp)
   Two linked disacharide tetrapeptide murein units (uncrosslinked, middle of chain) => 2 N-Acetyl-D-glucosamine(anhydrous)N-Acetylmuramyl-tetrapeptide  (periplasm)
   Genes: k141_1124_35 or k141_1308_1

27. Murein L,D-endopeptidase (murein5px3p) (periplasm) (MLDEP2pp)
   H2O + Two disacharide linked murein units, pentapeptide corsslinked tripeptide (A2pm->A2pm) (middle of chain) => Two linked disacharide pentapeptide and tripeptide murein units (uncrosslinked, middle of chain)  (periplasm)
   Genes: k141_1494_12 or k141_1494_193 or k141_1575_28 or k141_2015_1

28. Murein lytic transglycosylase (murein4p3p) (periplasm) (MLTGY2pp)
   Two linked disacharide tetrapeptide and tripeptide murein units (uncrosslinked, middle of chain) => N-Acetyl-D-glucosamine(anhydrous)N-Acetylmuramyl-tripeptide + N-Acetyl-D-glucosamine(anhydrous)N-Acetylmuramyl-tetrapeptide  (periplasm)
   Genes: k141_1124_35 or k141_1308_1

29. Murein lytic transglycosylase (murein3p3p) (periplasm) (MLTGY3pp)
   Two linked disacharide tripeptide murein units (uncrosslinked, middle of chain) => 2 N-Acetyl-D-glucosamine(anhydrous)N-Acetylmuramyl-tripeptide  (periplasm)
   Genes: k141_1124_35 or k141_1308_1

Genes: k141_2346_1, k141_1377_81, k141_2022_123, k141_2092_114, k141_618_2, k141_1494_98, k141_1141_20, k141_1494_193, k141_1494_12, k141_1575_28, k141_2015_1, k141_1124_35, k141_1308_1, k141_1494_148